Pathway: Alanine, aspartate and glutamate metabolism - Methanosarcina sp. 795
KEGG pathway metw00250
Organism: Methanosarcina sp. 795 (Prokaryotes > Archaea > Methanobacteriota > Methanosarcina)
Projected from a reference pathway through KEGG orthologs, so not all of it need apply to this organism.
Only part of this genome's gene assignments is listed here.
Class: Metabolism > Amino acid metabolism

## Reactions
L-Aspartate <=> Oxaloacetate. L-Aspartate + 2-Oxoglutarate <=> Oxaloacetate + L-Glutamate (R00355, EC 2.6.1.1). Catalysed by aspartate aminotransferase: AAY43_07135.
L-Aspartate => Fumarate. L-Aspartate <=> Fumarate + Ammonia (R00490, EC 4.3.1.1). Catalysed by aspartate ammonia-lyase: aspA (AAY43_09330).
L-Aspartate <=> L-Asparagine. ATP + L-Aspartate + L-Glutamine + H2O <=> AMP + Diphosphate + L-Asparagine + L-Glutamate (R00578, EC 6.3.5.4). Catalysed by asparagine synthase (glutamine-hydrolysing): AAY43_13065.
N6-(1,2-Dicarboxyethyl)-AMP => Fumarate. N6-(1,2-Dicarboxyethyl)-AMP <=> Fumarate + AMP (R01083, EC 4.3.2.2). Catalysed by adenylosuccinate lyase: AAY43_01550.
